One subsystem of Path2Models BMID000000142293, a genome-scale metabolic model of Streptococcus pneumoniae gamPNI0373: 1 reaction and 1 gene.
The model assigns no subsystems; reactions are grouped by the KEGG pathway of their KEGG reaction, so a group may be only a fragment of its pathway. Arrows are two-way because the pipeline did not curate directions.

- H(+) + NADH(2-) + acetyl-CoA(4-) <=> CoA + acetaldehyde + NAD(+) in the intracellular. acetaldehyde:NAD+ oxidoreductase (CoA-acetylating) (EC 1.2.1.10), encoded by HMPREF1038_02021.

Subsystem: Phenylalanine metabolism